Metabolic pathways - Purpureocillium lilacinum (part 6 of 10)
KEGG pathway plj01100
Organism: Purpureocillium lilacinum (Eukaryotes > Fungi > Ascomycetes > Sordariomycetes)
Derived from the reference map by orthology, which does not show that the pathway is active here.

Further reactions
(GlcNAc)4 (Man)3 (Asn)1 <=> (GlcNAc)5 (Man)3 (Asn)1. UDP-N-acetyl-D-glucosamine + G00015 <=> UDP + G00019 (R05986, EC 2.4.1.144). Catalysed by beta-1,4-mannosyl-glycoprotein beta-1,4-N-acetylglucosaminyltransferase: PLICBS_000500 (28883539), PLICBS_003820 (28888650).
(GlcA)2 (GlcN)1 (GlcNAc)1 (S)3 <=> (GlcA)2 (GlcN)1 (GlcNAc)1 (S)2. G13036 + H2O <=> G13037 + Sulfate (R07814, EC 3.10.1.1). Catalysed by N-sulfoglucosamine sulfohydrolase: PLICBS_002209 (28886889).
(GlcA)2 (GlcNAc)2 (S)2 <=> (GlcA)2 (GlcNAc)1 (S)2. G13038 + H2O <=> G13039 + N-Acetyl-D-glucosamine (R07816, EC 3.2.1.50). Catalysed by alpha-N-acetylglucosaminidase: PLICBS_006768 (28885191).
(GlcA)1 (GlcNAc)1 (S)1 <=> (GlcA)1 (GlcNAc)1. G09660 + H2O <=> G02632 + Sulfate (R07819, EC 3.1.6.14). Catalysed by N-acetylglucosamine-6-sulfatase: PLICBS_006217, PLICBS_008828.
5-Carboxy-2-pentenoyl-CoA <=> (3S)-3-Hydroxyadipyl-CoA. 5-Carboxy-2-pentenoyl-CoA + H2O <=> (3S)-3-Hydroxyadipyl-CoA (R06942, EC 4.2.1.17). Catalysed by enoyl-CoA hydratase: PLICBS_000434, PLICBS_002967.
(3S)-3-Hydroxyadipyl-CoA <=> 3-Oxoadipyl-CoA. (3S)-3-Hydroxyadipyl-CoA + NAD+ <=> 3-Oxoadipyl-CoA + NADH + H+ (R06941, EC 1.1.1.157, 1.1.1.35). Catalysed by 3-hydroxyacyl-CoA dehydrogenase: PLICBS_003887, PLICBS_000073; 3-hydroxybutyryl-CoA dehydrogenase: PLICBS_009425 (28890087).
Oxaloacetate + Propanoyl-CoA <=> 2-Methylcitrate. 2-Methylcitrate + CoA <=> Propanoyl-CoA + Oxaloacetate + H2O (R00931, EC 2.3.3.5). Catalysed by 2-methylcitrate synthase: PLICBS_003539.
2-Methylcitrate <=> (Z)-But-2-ene-1,2,3-tricarboxylate. 2-Methylcitrate <=> (Z)-But-2-ene-1,2,3-tricarboxylate + H2O (R04424, EC 4.2.1.79). Catalysed by 2-methylcitrate dehydratase: PLICBS_001433 (28882549).
(2S,3R)-3-Hydroxybutane-1,2,3-tricarboxylate <=> Succinate. (2S,3R)-3-Hydroxybutane-1,2,3-tricarboxylate <=> Pyruvate + Succinate (R00409, EC 4.1.3.30). Catalysed by isocitrate/methylisocitrate lyase: PLICBS_003540, PLICBS_010351.
D-Fructose 6-phosphate <=> D-Mannose 6-phosphate. D-Mannose 6-phosphate <=> D-Fructose 6-phosphate (R00772, EC 5.3.1.8). Catalysed by mannose-6-phosphate isomerase: PLICBS_001865 (28886517), PLICBS_001191 (90642606).
Oxaloacetate <=> L-Aspartate. L-Aspartate + 2-Oxoglutarate <=> Oxaloacetate + L-Glutamate (R00355, EC 2.6.1.1). Catalysed by aspartate aminotransferase, cytoplasmic: PLICBS_000849; aspartate aminotransferase, mitochondrial: PLICBS_009225.
Pyruvate <=> L-Alanine. L-Alanine + 2-Oxoglutarate <=> Pyruvate + L-Glutamate (R00258, EC 2.6.1.2). Catalysed by alanine transaminase: PLICBS_006053 (28884850).
(6Z,9Z,12Z,15Z,18Z,21Z)-3-Oxotetracosahexaenoyl-CoA => (4Z,7Z,10Z,13Z,16Z,19Z)-Docosahexaenoyl-CoA. (4Z,7Z,10Z,13Z,16Z,19Z)-Docosahexaenoyl-CoA + Acetyl-CoA <=> CoA + (6Z,9Z,12Z,15Z,18Z,21Z)-3-Oxotetracosahexaenoyl-CoA (R07937, EC 2.3.1.16, 2.3.1.176). Catalysed by acetyl-CoA acyltransferase 1: PLICBS_005960, PLICBS_007616, PLICBS_010457; sterol carrier protein 2: PLICBS_009278.
(6Z,9Z,12Z,15Z,18Z)-3-Oxotetracosapentaenoyl-CoA => (4Z,7Z,10Z,13Z,16Z)-Docosapentaenoyl-CoA. (4Z,7Z,10Z,13Z,16Z)-Docosapentaenoyl-CoA + Acetyl-CoA <=> CoA + (6Z,9Z,12Z,15Z,18Z)-3-Oxotetracosapentaenoyl-CoA (R07953, EC 2.3.1.16, 2.3.1.176). Catalysed by acetyl-CoA acyltransferase 1: PLICBS_005960, PLICBS_007616, PLICBS_010457; sterol carrier protein 2: PLICBS_009278.
N-Acetyl-L-citrulline <=> L-Citrulline. N-Acetyl-L-citrulline + H2O <=> Acetate + L-Citrulline (R09107, EC 3.5.1.16). Catalysed by acetylornithine deacetylase: PLICBS_000091.
Acetate <=> Acetyl phosphate. ATP + Acetate <=> ADP + Acetyl phosphate (R00315, EC 2.7.2.1). Catalysed by acetate kinase: PLICBS_006985 (28885425).
Acetate <=> Acetyl-CoA. ATP + Acetate + CoA <=> AMP + Diphosphate + Acetyl-CoA (R00235, EC 6.2.1.1). Catalysed by acetyl-CoA synthetase: PLICBS_008408 (28889124).
Pyridoxine phosphate <=> Pyridoxal phosphate. Pyridoxine phosphate + Oxygen <=> Hydrogen peroxide + Pyridoxal phosphate (R00278, EC 1.4.3.5). Catalysed by pyridoxamine 5'-phosphate oxidase: PLICBS_001120 (28882854).
D-Galactonate <=> 2-Dehydro-3-deoxy-D-galactonate. D-Galactonate <=> 2-Dehydro-3-deoxy-D-galactonate + H2O (R03033, EC 4.2.1.6). Catalysed by galactonate dehydratase: PLICBS_009027 (28892864).
L-Tryptophan <=> Tryptamine. L-Tryptophan <=> Tryptamine + CO2 (R00685, EC 4.1.1.105, 4.1.1.28). Catalysed by aromatic-L-amino-acid/L-tryptophan decarboxylase: PLICBS_001107.
17alpha-Hydroxyprogesterone <=> 5alpha-Pregnan-17alpha-ol-3,20-dione. 5alpha-Pregnan-17alpha-ol-3,20-dione + NADP+ <=> 17alpha-Hydroxyprogesterone + NADPH + H+ (R13215, EC 1.3.1.22). Catalysed by 3-oxo-5-alpha-steroid 4-dehydrogenase 1: PLICBS_008018 (28889555).
2-trans,6-trans-Farnesal <=> Farnesoic acid. 2-trans,6-trans-Farnesal + NAD+ + H2O <=> Farnesoic acid + NADH + H+ (R08146, EC 1.2.1.3). Catalysed by aldehyde dehydrogenase (NAD+): PLICBS_002222, PLICBS_003747, PLICBS_008269, PLICBS_008803, PLICBS_004725, PLICBS_000001, PLICBS_007481.
L-Threonine <=> 2-Oxobutanoate. L-Threonine <=> 2-Oxobutanoate + Ammonia (R00996, EC 4.3.1.19). Catalysed by threonine dehydratase: PLICBS_004973, PLICBS_004243; L-serine/L-threonine ammonia-lyase: PLICBS_006342, PLICBS_009328.
L-Cystathionine <=> L-Cysteine. L-Cystathionine + H2O <=> L-Cysteine + Ammonia + 2-Oxobutanoate (R01001, EC 4.4.1.1). Catalysed by cystathionine gamma-lyase: PLICBS_007127 (28885584).
L-Tyrosine <=> Tyramine. L-Tyrosine <=> Tyramine + CO2 (R00736, EC 4.1.1.28). Catalysed by aromatic-L-amino-acid/L-tryptophan decarboxylase: PLICBS_001107.
Ammonia <=> L-Glutamine. ATP + L-Glutamate + Ammonia <=> ADP + Orthophosphate + L-Glutamine (R00253, EC 6.3.1.2). Catalysed by glutamine synthetase: PLICBS_003542 (28888339), PLICBS_010375 (28891563).
(2R)-3-Sulfolactate <=> 3-Sulfopyruvate. (2R)-3-Sulfolactate + NAD+ <=> 3-Sulfopyruvate + NADH + H+ (R07136, EC 1.1.1.37). Catalysed by malate dehydrogenase: PLICBS_002284, PLICBS_010484.
O-Phospho-L-homoserine <=> L-Threonine. O-Phospho-L-homoserine + H2O <=> L-Threonine + Orthophosphate (R01466, EC 4.2.3.1). Catalysed by threonine synthase: PLICBS_008623 (28888890).
(GlcNAc)2 (Man)5 (Asn)1 => (GlcNAc)2 (Man)9 (Asn)1. GDP-D-mannose + G10694 <=> GDP + G01813 (R08599, EC 2.4.1.232). Catalysed by alpha 1,6-mannosyltransferase: PLICBS_003360 (28888152).
8-Amino-7-(carboxyamino)nonanoate <=> Dethiobiotin. 8-Amino-7-(carboxyamino)nonanoate + ATP <=> Dethiobiotin + ADP + Orthophosphate (R12934, EC 6.3.3.3). Catalysed by bifunctional dethiobiotin synthetase / spermidine---8-amino-7-oxononanoate transaminase: PLICBS_007553.
N-Acetyl-alpha-D-galactosamine 1-phosphate <=> UDP-N-acetyl-D-galactosamine. UTP + N-Acetyl-alpha-D-galactosamine 1-phosphate <=> Diphosphate + UDP-N-acetyl-D-galactosamine (R10183, EC 2.7.7.83). Catalysed by UDP-N-acetylglucosamine/UDP-N-acetylgalactosamine diphosphorylase: PLICBS_004470.
Testosterone <=> Dihydrotestosterone. Dihydrotestosterone + NADP+ <=> Testosterone + NADPH + H+ (R02497, EC 1.3.1.22). Catalysed by 3-oxo-5-alpha-steroid 4-dehydrogenase 1: PLICBS_008018; 3-oxo-5-alpha-steroid 4-dehydrogenase 3 / polyprenol reductase: PLICBS_003040 (28887811).
1D-myo-Inositol 3-phosphate <=> myo-Inositol. 1D-myo-Inositol 3-phosphate + H2O <=> myo-Inositol + Orthophosphate (R01187, EC 3.1.3.25). Catalysed by myo-inositol-1(or 4)-monophosphatase: PLICBS_001161 (28882806), PLICBS_000122 (28892419).
5-Hydroxy-L-tryptophan <=> Serotonin. 5-Hydroxy-L-tryptophan <=> Serotonin + CO2 (R02701, EC 4.1.1.28). Catalysed by aromatic-L-amino-acid/L-tryptophan decarboxylase: PLICBS_001107.
(S)-Malate <=> Pyruvate + CO2. (S)-Malate + NADP+ <=> Pyruvate + CO2 + NADPH + H+ (R00216, EC 1.1.1.40). Catalysed by malate dehydrogenase (oxaloacetate-decarboxylating)(NADP+): PLICBS_009357 (28890019).
D-erythro-3-Methylmalate <=> 2-Oxobutanoate. 2-Oxobutanoate + CO2 + NADH + H+ <=> D-erythro-3-Methylmalate + NAD+ (R00994, EC 1.1.1.85). Catalysed by 3-isopropylmalate dehydrogenase: PLICBS_001391, PLICBS_009470.
Catechol <=> cis,cis-Muconate. Catechol + Oxygen <=> cis,cis-Muconate (R00817, EC 1.13.11.1). Catalysed by catechol 1,2-dioxygenase: PLICBS_005424 (28884151), PLICBS_007596 (28886094).
[Lipoyl-carrier protein E2]-N6-octanoyl-L-lysine <=> Enzyme N6-(dihydrolipoyl)lysine. [Lipoyl-carrier protein E2]-N6-octanoyl-L-lysine + [Fe-S] cluster scaffold protein carrying a [4Fe-4S]2+ cluster + 2 S-Adenosyl-L-methionine + 2 Reduced [2Fe-2S] ferredoxin + 8 H+ <=> Enzyme N6-(dihydrolipoyl)lysine + [Fe-S] cluster scaffold protein + 2 Hydrogen sulfide + 4 Fe2+ + 2 L-Methionine + 2 5'-Deoxyadenosine + 2 Oxidized [2Fe-2S] ferredoxin (R12423, EC 2.8.1.8). Catalysed by lipoyl synthase: PLICBS_003417.
2,5-Dioxopentanoate <=> 2-Oxoglutarate. 2,5-Dioxopentanoate + NADP+ + H2O <=> 2-Oxoglutarate + NADPH + H+ (R00264, EC 1.2.1.3). Catalysed by aldehyde dehydrogenase (NAD+): PLICBS_002222, PLICBS_003747, PLICBS_008269, PLICBS_008803, PLICBS_004725, PLICBS_000001, PLICBS_007481.
Guanine <=> Xanthine. Guanine + H2O <=> Xanthine + Ammonia (R01676, EC 3.5.4.3). Catalysed by guanine deaminase: PLICBS_001138 (28882835), PLICBS_006851 (28885280).
4-(3-Methylbut-2-enyl)-L-tryptophan <=> 4-Dimethylallyl-L-abrine. 4-(3-Methylbut-2-enyl)-L-tryptophan + S-Adenosyl-L-methionine <=> 4-Dimethylallyl-L-abrine + S-Adenosyl-L-homocysteine (R10166, EC 2.1.1.261). Catalysed by 4-dimethylallyltryptophan N-methyltransferase: PLICBS_004034 (28891802).
5-(2-Hydroxyethyl)-4-methylthiazole <=> 4-Methyl-5-(2-phosphooxyethyl)thiazole. ATP + 5-(2-Hydroxyethyl)-4-methylthiazole <=> ADP + 4-Methyl-5-(2-phosphooxyethyl)thiazole (R04448, EC 2.7.1.50). Catalysed by thiamine-phosphate diphosphorylase / hydroxyethylthiazole kinase: PLICBS_003010.
4-Amino-5-hydroxymethyl-2-methylpyrimidine <=> 4-Amino-2-methyl-5-(phosphooxymethyl)pyrimidine. ATP + 4-Amino-5-hydroxymethyl-2-methylpyrimidine <=> ADP + 4-Amino-2-methyl-5-(phosphooxymethyl)pyrimidine (R03471, EC 2.7.1.49). Catalysed by hydroxymethylpyrimidine/phosphomethylpyrimidine kinase / thiaminase: PLICBS_005752.
4-Amino-5-hydroxymethyl-2-methylpyrimidine diphosphate + 4-Methyl-5-(2-phosphooxyethyl)thiazole <=> Thiamin monophosphate. 4-Amino-5-hydroxymethyl-2-methylpyrimidine diphosphate + 4-Methyl-5-(2-phosphooxyethyl)thiazole <=> Diphosphate + Thiamin monophosphate (R03223, EC 2.5.1.3). Catalysed by thiamine-phosphate diphosphorylase / hydroxyethylthiazole kinase: PLICBS_003010.
Prephenate <=> 3-(4-Hydroxyphenyl)pyruvate. Prephenate + NADP+ <=> 3-(4-Hydroxyphenyl)pyruvate + CO2 + NADPH + H+ (R01730, EC 1.3.1.13). Catalysed by prephenate dehydrogenase (NADP+): PLICBS_005742 (28884488).
S-Adenosyl-L-methionine <=> 1-Aminocyclopropane-1-carboxylate. S-Adenosyl-L-methionine <=> 1-Aminocyclopropane-1-carboxylate + 5'-Methylthioadenosine (R00179, EC 4.4.1.14). Catalysed by 1-aminocyclopropane-1-carboxylate synthase: PLICBS_003320 (28888108).
1D-myo-Inositol 1,3,4,6-tetrakisphosphate <=> 1D-myo-Inositol 1,3,4,5,6-pentakisphosphate. ATP + 1D-myo-Inositol 1,3,4,6-tetrakisphosphate <=> ADP + 1D-myo-Inositol 1,3,4,5,6-pentakisphosphate (R03478, EC 2.7.1.140). Catalysed by inositol-polyphosphate multikinase: PLICBS_000391 (28883665).
1D-myo-Inositol 1,3,4,5,6-pentakisphosphate <=> Phytic acid. Phytic acid + ADP <=> 1D-myo-Inositol 1,3,4,5,6-pentakisphosphate + ATP (R05202, EC 2.7.1.158). Catalysed by inositol-pentakisphosphate 2-kinase: PLICBS_002934 (28887702).
Pectate <=> Digalacturonate. Pectate + H2O <=> Digalacturonate + Pectate (R02360, EC 3.2.1.15). Catalysed by polygalacturonase: PLICBS_000614 (28883410), PLICBS_008973 (28892771), PLICBS_010625 (90643633).
L-Arogenate <=> L-Phenylalanine. L-Arogenate <=> L-Phenylalanine + H2O + CO2 (R00691, EC 4.2.1.51). Catalysed by prephenate dehydratase: PLICBS_000673.
L-Glutamate 5-semialdehyde <=> L-Glutamate. L-Glutamate 5-semialdehyde + NADP+ + H2O <=> L-Glutamate + NADPH + H+ (R13148, EC 1.2.1.88). Catalysed by 1-pyrroline-5-carboxylate dehydrogenase: PLICBS_005222 (28883926), PLICBS_007164 (28885626), PLICBS_006675 (28892705).
myo-Inositol <=> D-Glucuronate. myo-Inositol + Oxygen <=> D-Glucuronate + H2O (R01184, EC 1.13.99.1). Catalysed by inositol oxygenase: PLICBS_006840 (28885269).
O-Acetyl-L-serine + Hydrogen sulfide <=> L-Cysteine. O-Acetyl-L-serine + Hydrogen sulfide <=> L-Cysteine + Acetate (R00897, EC 2.5.1.47). Catalysed by cysteine synthase: PLICBS_002968 (28887734), PLICBS_004509 (28891194); O-acetylhomoserine/O-acetylserine sulfhydrylase: PLICBS_008214 (28889341).
N-Acylsphingosine <=> Glucosylceramide. UDP-glucose + N-Acylsphingosine <=> UDP + Glucosylceramide (R01497, EC 2.4.1.80). Catalysed by ceramide glucosyltransferase: PLICBS_009734 (28890401).
Betaine aldehyde <=> Betaine. Betaine aldehyde + NAD+ + H2O <=> Betaine + NADH + 2 H+ (R02565, EC 1.2.1.8). Catalysed by betaine-aldehyde dehydrogenase: PLICBS_007875 (28886405).
Betaine aldehyde <=> Betaine. Betaine aldehyde + NADP+ + H2O <=> Betaine + NADPH + 2 H+ (R02566, EC 1.2.1.8). Catalysed by betaine-aldehyde dehydrogenase: PLICBS_007875.
UDP-alpha-D-galactose <=> UDP-alpha-D-galactofuranose (R00505, EC 5.4.99.9). Catalysed by UDP-galactopyranose mutase: PLICBS_008532 (28888984).
Hexadecanoic acid <=> Palmitoyl-CoA. ATP + Hexadecanoic acid + CoA <=> AMP + Palmitoyl-CoA + Diphosphate (R01280, EC 6.2.1.3). Catalysed by long-chain-fatty-acid---CoA ligase: PLICBS_008216 (28889339), PLICBS_010561 (28891355).
Ubiquinone + NADH + H+ => Ubiquinol + NAD+. Ubiquinone + NADH + H+ + 4 H+ <=> Ubiquinol + NAD+ + 4 H+ (R11945, EC 7.1.1.2). Catalysed by NADH dehydrogenase (ubiquinone) Fe-S protein 1: PLICBS_008470 (28889056); NADH dehydrogenase (ubiquinone) Fe-S protein 2: PLICBS_002594 (28887335); NADH dehydrogenase (ubiquinone) Fe-S protein 3: PLICBS_007755 (28886270); NADH dehydrogenase (ubiquinone) Fe-S protein 7: PLICBS_010324 (28891620); NADH dehydrogenase (ubiquinone) Fe-S protein 8: PLICBS_003917 (28893004); NADH dehydrogenase (ubiquinone) flavoprotein 1: PLICBS_007743 (28886259); NADH dehydrogenase (ubiquinone) flavoprotein 2: PLICBS_002050 (28886723).
Ubiquinone + Succinate <=> Ubiquinol + Fumarate (R13223, EC 1.3.5.1). Catalysed by succinate dehydrogenase (ubiquinone) flavoprotein subunit: PLICBS_002700; succinate dehydrogenase (ubiquinone) iron-sulfur subunit: PLICBS_000524.
D-Ribose 5-phosphate <=> 5-Phospho-alpha-D-ribose 1-diphosphate. ATP + D-Ribose 5-phosphate <=> AMP + 5-Phospho-alpha-D-ribose 1-diphosphate (R01049, EC 2.7.6.1). Catalysed by ribose-phosphate pyrophosphokinase: PLICBS_007678 (28886189), PLICBS_009297 (28888876), PLICBS_004665 (28891016).
(Glc)3 (GlcNAc)2 (Man)9 (PP-Dol)1 + Protein asparagine <=> Dolichyl diphosphate + (Glc)3 (GlcNAc)2 (Man)9 (Asn)1. Protein asparagine + G00008 <=> Dolichyl diphosphate + G00009 (R05976, EC 2.4.99.18). Catalysed by dolichyl-diphosphooligosaccharide---protein glycosyltransferase subunit 4: PLICBS_008626 (90643351); dolichyl-diphosphooligosaccharide---protein glycosyltransferase: PLICBS_002537 (90642706); dolichyl-diphosphooligosaccharide---protein glycosyltransferase subunit 1 (ribophorin I): PLICBS_002459 (28887186); dolichyl-diphosphooligosaccharide---protein glycosyltransferase subunit 2 (ribophorin II): PLICBS_004176 (28892157); dolichyl-diphosphooligosaccharide---protein glycosyltransferase subunit DAD1/OST2: PLICBS_002663 (28887413); dolichyl-diphosphooligosaccharide---protein glycosyltransferase subunit 3/6: PLICBS_010256 (28891701); dolichyl-diphosphooligosaccharide---protein glycosyltransferase subunit DDOST/WBP1: PLICBS_003521 (28888317).
ADP + Orthophosphate <=> ATP + H2O. ATP + H2O <=> ADP + Orthophosphate (R00086, EC 3.6.1.5). Catalysed by Golgi apyrase: PLICBS_004661 (28891019).
D-Ribose 5-phosphate + D-Glyceraldehyde 3-phosphate + L-Glutamine <=> Pyridoxal phosphate. D-Ribose 5-phosphate + D-Glyceraldehyde 3-phosphate + L-Glutamine <=> Pyridoxal phosphate + L-Glutamate + 3 H2O + Orthophosphate (R10089, EC 4.3.3.6). Catalysed by pyridoxal 5'-phosphate synthase pdxS subunit: PLICBS_000240 (28883825); pyridoxal 5'-phosphate synthase pdxT subunit: PLICBS_000241 (28883824).
2-Oxoadipate <=> Glutaryl-CoA. 2-Oxoadipate + CoA + NAD+ <=> Glutaryl-CoA + CO2 + NADH + H+ (R01933, EC 1.2.1.-). Catalysed by dihydrolipoyl dehydrogenase: PLICBS_005677; 2-oxoglutarate dehydrogenase E2 component (dihydrolipoamide succinyltransferase): PLICBS_005693, PLICBS_006684.
3-Dehydroshikimate <=> 3,4-Dihydroxybenzoate. 3-Dehydroshikimate <=> 3,4-Dihydroxybenzoate + H2O (R01627, EC 4.2.1.118). Catalysed by 3-dehydroshikimate dehydratase: PLICBS_000124 (28892417).
Malonyl-[acyl-carrier protein] + Hexadecanoyl-[acp] <=> 3-Oxostearoyl-[acp]. Hexadecanoyl-[acp] + Malonyl-[acyl-carrier protein] <=> 3-Oxostearoyl-[acp] + Acyl-carrier protein + CO2 (R07762, EC 2.3.1.179, 2.3.1.199). Catalysed by 3-oxoacyl-[acyl-carrier-protein] synthase II: PLICBS_003052; fatty acid elongase 3: PLICBS_009412 (28890076).
3-Oxostearoyl-[acp] <=> (3R)-3-Hydroxyoctadecanoyl-[acyl-carrier protein]. 3-Oxostearoyl-[acp] + NADPH + H+ <=> (3R)-3-Hydroxyoctadecanoyl-[acyl-carrier protein] + NADP+ (R07763, EC 1.1.1.100). Catalysed by 3-oxoacyl-[acyl-carrier protein] reductase: PLICBS_001770, PLICBS_003270, PLICBS_008704, PLICBS_009895, PLICBS_006711, PLICBS_000030.
Octanoic acid <=> [Lipoyl-carrier protein E2]-N6-octanoyl-L-lysine. ATP + Octanoic acid + Lipoyl-carrier protein E2 <=> [Lipoyl-carrier protein E2]-N6-octanoyl-L-lysine + AMP + Diphosphate (R12429, EC 6.3.1.20). Catalysed by lipoate---protein ligase: PLICBS_008071 (28889494).
Hexadecanoic acid <=> Palmitoyl-CoA. Palmitoyl-CoA + H2O <=> CoA + Hexadecanoic acid (R01274, EC 3.1.2.22). Catalysed by palmitoyl-protein thioesterase: PLICBS_000374 (28883684).
Palmitoyl-CoA + Retinol <=> CoA + Retinyl palmitate (R02367, EC 2.3.1.76). Catalysed by diacylglycerol O-acyltransferase 1: PLICBS_003117.
Retinol <=> Retinal. Retinol + NAD+ <=> Retinal + NADH + H+ (R02124, EC 1.1.1.1). Catalysed by S-(hydroxymethyl)glutathione dehydrogenase / alcohol dehydrogenase: PLICBS_004867 (28890801); alcohol dehydrogenase, propanol-preferring: PLICBS_009275 (28888853), PLICBS_006587 (28892611), PLICBS_004125 (28893462).
Links Retinol and Retinyl ester. Acyl-CoA + Retinol <=> CoA + Retinyl ester (R02366, EC 2.3.1.76). Catalysed by diacylglycerol O-acyltransferase 1: PLICBS_003117.
11-cis-Retinol <=> 11-cis-Retinyl palmitate. Palmitoyl-CoA + 11-cis-Retinol <=> CoA + 11-cis-Retinyl palmitate (R08381, EC 2.3.1.76). Catalysed by diacylglycerol O-acyltransferase 1: PLICBS_003117.
CoA <=> Acyl-carrier protein. CoA + Apo-[acyl-carrier protein] <=> Adenosine 3',5'-bisphosphate + Acyl-carrier protein (R01625, EC 2.7.8.-). Catalysed by 4'-phosphopantetheinyl transferase: PLICBS_001615 (28882348).
Hexadecanoyl-[acp] <=> Palmitoyl-CoA. Hexadecanoyl-[acp] + CoA <=> Palmitoyl-CoA + Acyl-carrier protein (R10700, EC 2.3.1.86). Catalysed by fatty acid synthase subunit beta, fungi type: PLICBS_001137.
Malonyl-CoA <=> Very-long-chain 3-oxoacyl-CoA. Very-long-chain acyl-CoA + Malonyl-CoA <=> Very-long-chain 3-oxoacyl-CoA + CO2 + CoA (R10825, EC 2.3.1.199). Catalysed by fatty acid elongase 3: PLICBS_009412.
Acetoacetyl-CoA <=> Acetoacetate. Succinyl-CoA + Acetoacetate <=> Succinate + Acetoacetyl-CoA (R00410, EC 2.8.3.5). Catalysed by 3-oxoacid CoA-transferase: PLICBS_005640 (28884375), PLICBS_006158 (28884978).
Acetoacetyl-CoA <=> Acetoacetate. ATP + Acetoacetate + CoA <=> AMP + Diphosphate + Acetoacetyl-CoA (R01357, EC 6.2.1.16). Catalysed by acetoacetyl-CoA synthetase: PLICBS_005774 (28884530), PLICBS_009525 (28890185).
Acetoacetyl-CoA <=> (S)-3-Hydroxybutanoyl-CoA. (S)-3-Hydroxybutanoyl-CoA + NADP+ <=> Acetoacetyl-CoA + NADPH + H+ (R01976, EC 1.1.1.157). Catalysed by 3-hydroxybutyryl-CoA dehydrogenase: PLICBS_009425.
Episterol <=> 5,7,24(28)-Ergostatrienol. Episterol + 2 Ferrocytochrome b5 + Oxygen + 2 H+ <=> 5,7,24(28)-Ergostatrienol + 2 Ferricytochrome b5 + 2 H2O (R07505). Catalysed by Delta7-sterol 5-desaturase: PLICBS_002287.
24-Methylenecholesterol <=> 24-epi-Campesterol. 24-Methylenecholesterol + NADPH + H+ <=> 24-epi-Campesterol + NADP+ (R11096, EC 1.3.1.-). Catalysed by Delta24-sterol reductase: PLICBS_009782.
Carnosine <=> beta-Alanyl-N(pi)-methyl-L-histidine. S-Adenosyl-L-methionine + Carnosine <=> S-Adenosyl-L-homocysteine + beta-Alanyl-N(pi)-methyl-L-histidine (R02144, EC 2.1.1.22). Catalysed by carnosine N-methyltransferase: PLICBS_006272 (28885097).
3-Oxopropanoate <=> beta-Alanine. beta-Alanine + 2-Oxoglutarate <=> 3-Oxopropanoate + L-Glutamate (R00908, EC 2.6.1.19). Catalysed by 4-aminobutyrate aminotransferase / (S)-3-amino-2-methylpropionate transaminase: PLICBS_000586.
Methylmalonate <=> (R)-Methylmalonyl-CoA. Methylmalonate + CoA + ATP <=> (R)-Methylmalonyl-CoA + AMP + Diphosphate (R03383, EC 6.2.1.-). Catalysed by malonyl-CoA/methylmalonyl-CoA synthetase: PLICBS_004219 (28892111).
Propanoyl-CoA <=> 2-Methylacetoacetyl-CoA. Propanoyl-CoA + Acetyl-CoA <=> CoA + 2-Methylacetoacetyl-CoA (R00927, EC 2.3.1.16). Catalysed by acetyl-CoA acyltransferase 1: PLICBS_005960, PLICBS_007616, PLICBS_010457.
Propanoyl-CoA <=> Enzyme N6-(S-propyldihydrolipoyl)lysine. Propanoyl-CoA + Enzyme N6-(dihydrolipoyl)lysine <=> CoA + Enzyme N6-(S-propyldihydrolipoyl)lysine (R10998, EC 2.3.1.168). Catalysed by 2-oxoisovalerate dehydrogenase E2 component (dihydrolipoyl transacylase): PLICBS_007295.
2,5-Dichloro-4-oxohex-2-enedioate <=> 2,5-Dichloro-carboxymethylenebut-2-en-4-olide. 2,5-Dichloro-carboxymethylenebut-2-en-4-olide + H2O <=> 2,5-Dichloro-4-oxohex-2-enedioate (R06835, EC 3.1.1.45). Catalysed by carboxymethylenebutenolidase: PLICBS_008348 (28889185), PLICBS_008789 (28889788).
L-Glutamate <=> L-Glutamine. L-Glutamine + H2O <=> L-Glutamate + Ammonia (R00256, EC 6.3.5.5). Catalysed by carbamoyl-phosphate synthase large subunit: PLICBS_007083; carbamoyl-phosphate synthase small subunit: PLICBS_001073; carbamoyl-phosphate synthase / aspartate carbamoyltransferase: PLICBS_001001.
2-Oxoglutaramate <=> 2-Oxoglutarate. 2-Oxoglutaramate + H2O <=> 2-Oxoglutarate + Ammonia (R00269, EC 3.5.1.3). Catalysed by omega-amidase: PLICBS_006175 (28884994), PLICBS_010410 (28891526).
2-Oxoglutarate <=> L-Glutamate. 2 L-Glutamate + NAD+ <=> L-Glutamine + 2-Oxoglutarate + NADH + H+ (R00093, EC 1.4.1.14). Catalysed by glutamate synthase (NADH): PLICBS_008229 (28889325).
L-Glutamate <=> (S)-1-Pyrroline-5-carboxylate. (S)-1-Pyrroline-5-carboxylate + NAD+ + 2 H2O <=> L-Glutamate + NADH + H+ (R00707, EC 1.2.1.88). Catalysed by 1-pyrroline-5-carboxylate dehydrogenase: PLICBS_005222, PLICBS_007164, PLICBS_006675.
2-Oxoglutarate <=> L-Glutamate. L-Glutamate + NAD+ + H2O <=> 2-Oxoglutarate + Ammonia + NADH + H+ (R00243, EC 1.4.1.2). Catalysed by glutamate dehydrogenase: PLICBS_005761 (28884513).
Glycine + 2-Oxoglutarate <=> Glyoxylate + L-Glutamate. Glycine + H2O + Oxygen <=> Glyoxylate + Ammonia + Hydrogen peroxide (R00366, EC 1.4.3.3). Catalysed by D-amino-acid oxidase: PLICBS_005516 (28884247), PLICBS_005906 (28884684), PLICBS_001837 (28886484), PLICBS_003841 (28888672), PLICBS_005085 (28890552), PLICBS_009977 (28892272).
Glyoxylate <=> (4R)-4-Hydroxy-2-oxoglutarate. (4R)-4-Hydroxy-2-oxoglutarate <=> Pyruvate + Glyoxylate (R00471, EC 4.1.3.16). Catalysed by 4-hydroxy-2-oxoglutarate aldolase: PLICBS_005891 (28884668), PLICBS_007988 (28889587), PLICBS_004545 (28891153), PLICBS_009873 (28893163), PLICBS_005219 (90642997).
(4R)-4-Hydroxy-2-oxoglutarate <=> L-erythro-4-Hydroxyglutamate. L-erythro-4-Hydroxyglutamate + 2-Oxoglutarate <=> (4R)-4-Hydroxy-2-oxoglutarate + L-Glutamate (R05052, EC 2.6.1.1). Catalysed by aspartate aminotransferase, cytoplasmic: PLICBS_000849; aspartate aminotransferase, mitochondrial: PLICBS_009225.
L-erythro-4-Hydroxyglutamate <=> L-1-Pyrroline-3-hydroxy-5-carboxylate. L-1-Pyrroline-3-hydroxy-5-carboxylate + NAD+ + 2 H2O <=> L-erythro-4-Hydroxyglutamate + NADH + H+ (R04444, EC 1.2.1.88). Catalysed by 1-pyrroline-5-carboxylate dehydrogenase: PLICBS_005222, PLICBS_007164, PLICBS_006675.
L-erythro-4-Hydroxyglutamate <=> L-1-Pyrroline-3-hydroxy-5-carboxylate. L-1-Pyrroline-3-hydroxy-5-carboxylate + NADP+ + 2 H2O <=> L-erythro-4-Hydroxyglutamate + NADPH + H+ (R04445, EC 1.2.1.88). Catalysed by 1-pyrroline-5-carboxylate dehydrogenase: PLICBS_005222, PLICBS_007164, PLICBS_006675.
L-erythro-4-Hydroxyglutamate <=> L-4-Hydroxyglutamate semialdehyde. L-erythro-4-Hydroxyglutamate + NADH + H+ <=> L-4-Hydroxyglutamate semialdehyde + NAD+ + H2O (R05051, EC 1.2.1.88). Catalysed by 1-pyrroline-5-carboxylate dehydrogenase: PLICBS_005222, PLICBS_007164, PLICBS_006675.
L-Serine + Glyoxylate <=> Glycine + Hydroxypyruvate. L-Serine + Pyruvate <=> Hydroxypyruvate + L-Alanine (R00585, EC 2.6.1.51). Catalysed by alanine-glyoxylate transaminase / serine-glyoxylate transaminase / serine-pyruvate transaminase: PLICBS_008589.
Pyridoxine <=> Pyridoxine phosphate. ATP + Pyridoxine <=> ADP + Pyridoxine phosphate (R01909, EC 2.7.1.35). Catalysed by pyridoxine kinase: PLICBS_007252 (28885724).
Glycine <=> L-Threonine. L-Threonine <=> Glycine + Acetaldehyde (R00751, EC 4.1.2.48). Catalysed by threonine aldolase: PLICBS_000499 (28883540), PLICBS_004766 (28890906), PLICBS_003980 (28891857), PLICBS_004062 (90642833).
alpha-Aminopropiononitrile <=> Alanine. alpha-Aminopropiononitrile + 2 H2O <=> Alanine + Ammonia (R03542, EC 3.5.5.1). Catalysed by nitrilase: PLICBS_008005 (28889570).
gamma-Amino-gamma-cyanobutanoate <=> Glutamate. gamma-Amino-gamma-cyanobutanoate + 2 H2O <=> Glutamate + Ammonia (R01887, EC 3.5.5.1). Catalysed by nitrilase: PLICBS_008005.
Pyruvate <=> (S)-Lactate. (S)-Lactate + 2 Ferricytochrome c <=> Pyruvate + 2 Ferrocytochrome c + 2 H+ (R00196, EC 1.1.2.3). Catalysed by L-lactate dehydrogenase (cytochrome): PLICBS_001145 (28882828).
(S)-Lactate <=> Acetate. (S)-Lactate + Oxygen <=> Acetate + CO2 + H2O (R00319, EC 1.13.12.4). Catalysed by lactate 2-monooxygenase: PLICBS_002480 (28887212).
Acetate <=> Acetyl adenylate. ATP + Acetate <=> Diphosphate + Acetyl adenylate (R00316, EC 6.2.1.1). Catalysed by acetyl-CoA synthetase: PLICBS_008408.
Acetyl adenylate <=> Acetyl-CoA. Acetyl adenylate + CoA <=> AMP + Acetyl-CoA (R00236, EC 6.2.1.1). Catalysed by acetyl-CoA synthetase: PLICBS_008408.
Acetaldehyde <=> Acetate. Acetaldehyde + NAD+ + H2O <=> Acetate + NADH + H+ (R00710, EC 1.2.1.3). Catalysed by aldehyde dehydrogenase (NAD+): PLICBS_002222, PLICBS_003747, PLICBS_008269, PLICBS_008803, PLICBS_004725, PLICBS_000001, PLICBS_007481.
(R)-Lactate <=> Methylglyoxal. (R)-Lactate <=> Methylglyoxal + H2O (R09796, EC 4.2.1.130). Catalysed by D-lactate dehydratase: PLICBS_000375 (28883683).
Pyruvate <=> (R)-Lactate. (R)-Lactate + 2 Ferricytochrome c <=> Pyruvate + 2 Ferrocytochrome c + 2 H+ (R00197, EC 1.1.2.4). Catalysed by D-lactate dehydrogenase (cytochrome): PLICBS_007358 (28885836), PLICBS_004395 (28891919).
Pyruvate <=> Acetyl-CoA. Pyruvate + CoA + NAD+ <=> Acetyl-CoA + CO2 + NADH + H+ (R00209, EC 1.2.1.104). Catalysed by pyruvate dehydrogenase E1 component subunit alpha: PLICBS_000700 (28883318); pyruvate dehydrogenase E1 component subunit beta: PLICBS_006311 (28885138); dihydrolipoyl dehydrogenase: PLICBS_005677; pyruvate dehydrogenase E2 component (dihydrolipoyllysine-residue acetyltransferase): PLICBS_004703 (28890975).
Pyruvate <=> (R)-Lactate. (R)-Lactate + NAD+ <=> Pyruvate + NADH + H+ (R00704, EC 1.1.1.28). Catalysed by D-lactate dehydrogenase: PLICBS_000308 (28883754).
Pyruvate <=> L-Cysteine. L-Cysteine + H2O <=> Hydrogen sulfide + Pyruvate + Ammonia (R00782, EC 4.4.1.1, 4.4.1.13). Catalysed by cystathionine gamma-lyase: PLICBS_007127; cysteine-S-conjugate beta-lyase: PLICBS_001233.
L-Cystine <=> Thiocysteine. L-Cystine + H2O <=> Pyruvate + Ammonia + Thiocysteine (R02408, EC 4.4.1.1, 4.4.1.13). Catalysed by cystathionine gamma-lyase: PLICBS_007127; cysteine-S-conjugate beta-lyase: PLICBS_001233.
L-Cysteate <=> 3-Sulfopyruvate. L-Cysteate + 2-Oxoglutarate <=> 3-Sulfopyruvate + L-Glutamate (R02433, EC 2.6.1.1). Catalysed by aspartate aminotransferase, cytoplasmic: PLICBS_000849; aspartate aminotransferase, mitochondrial: PLICBS_009225.
Pyruvate <=> Mercaptopyruvate. Mercaptopyruvate + Thioredoxin <=> Hydrogen sulfide + Pyruvate + Thioredoxin disulfide (R03105, EC 2.8.1.2). Catalysed by thiosulfate/3-mercaptopyruvate sulfurtransferase: PLICBS_004571 (28891117).
3-Sulfinylpyruvate <=> 3-Sulfino-L-alanine. 3-Sulfino-L-alanine + 2-Oxoglutarate <=> 3-Sulfinylpyruvate + L-Glutamate (R02619, EC 2.6.1.1). Catalysed by aspartate aminotransferase, cytoplasmic: PLICBS_000849; aspartate aminotransferase, mitochondrial: PLICBS_009225.
3-Sulfino-L-alanine <=> L-Cysteine. L-Cysteine + Oxygen <=> 3-Sulfino-L-alanine (R00893, EC 1.13.11.20). Catalysed by cysteine dioxygenase: PLICBS_000977 (28883010).
L-Cysteine + [Enzyme]-cysteine <=> [Enzyme]-S-sulfanylcysteine. [Enzyme]-cysteine + L-Cysteine <=> [Enzyme]-S-sulfanylcysteine + L-Alanine (R07460, EC 2.8.1.7). Catalysed by cysteine desulfurase: PLICBS_010379 (28891558).
3-Sulfino-L-alanine <=> Hypotaurine. 3-Sulfino-L-alanine <=> Hypotaurine + CO2 (R02466, EC 4.1.1.15). Catalysed by glutamate decarboxylase: PLICBS_000488, PLICBS_005340, PLICBS_008137, PLICBS_006192.
Taurine <=> L-Cysteate. L-Cysteate <=> Taurine + CO2 (R01682, EC 4.1.1.15). Catalysed by glutamate decarboxylase: PLICBS_000488, PLICBS_005340, PLICBS_008137, PLICBS_006192.
Hypotaurine <=> Taurine. Hypotaurine + NADPH + H+ + Oxygen <=> Taurine + NADP+ + H2O (R12959, EC 1.8.1.-). Catalysed by dimethylaniline monooxygenase (N-oxide forming) / hypotaurine monooxygenase: PLICBS_005650 (28884384), PLICBS_010601 (28891314).
Pyruvate <=> (R)-Lactate. Pyruvate + (R)-2-Hydroxyglutarate <=> (R)-Lactate + 2-Oxoglutarate (R11593, EC 1.1.99.40). Catalysed by (R)-2-hydroxyglutarate---pyruvate transhydrogenase: PLICBS_002988 (28887755).
Mercaptopyruvate <=> L-Cysteine. L-Cysteine + 2-Oxoglutarate <=> Mercaptopyruvate + Glutamate (R00896, EC 2.6.1.1). Catalysed by aspartate aminotransferase, cytoplasmic: PLICBS_000849; aspartate aminotransferase, mitochondrial: PLICBS_009225.
Phosphoenolpyruvate <=> Pyruvate. Nucleoside triphosphate + Pyruvate <=> NDP + Phosphoenolpyruvate (R02320, EC 2.7.1.40). Catalysed by pyruvate kinase: PLICBS_008766.
Oxaloacetate <=> L-Aspartate. L-Aspartate + H2O + Oxygen <=> Oxaloacetate + Ammonia + Hydrogen peroxide (R00357, EC 1.4.3.2). Catalysed by L-amino-acid oxidase: PLICBS_005307, PLICBS_003497.
Glyoxylate <=> Glycolate. Glycolate + NAD+ <=> Glyoxylate + NADH + H+ (R00717, EC 1.1.1.26). Catalysed by glyoxylate reductase: PLICBS_000513, PLICBS_005312.
2-Oxoglutarate <=> Succinyl-CoA. 2-Oxoglutarate + CoA + NAD+ <=> Succinyl-CoA + CO2 + NADH + H+ (R08549, EC 1.2.1.105). Catalysed by 2-oxoglutarate dehydrogenase E1 component: PLICBS_002334, PLICBS_006683; dihydrolipoyl dehydrogenase: PLICBS_005677; 2-oxoglutarate dehydrogenase E2 component (dihydrolipoamide succinyltransferase): PLICBS_005693, PLICBS_006684.
